SRR9275513.asm1 (Gibbons-Lab/2021_microbiome_course_data): Arginine and proline metabolism
Organism: an organism or community that the file does not name
30 reactions and 30 genes.
The model file names no subsystems; reactions are grouped by the subsystem or pathway that their identifiers have in BiGG, VMH, KEGG or MetaCyc, so a group may be only a fragment of its pathway.

1. 4-aminobutyrate transaminase (ABTA), EC 2.6.1.19
   4-Aminobutanoate + 2-Oxoglutarate → L-Glutamate + Succinic semialdehyde  (cytosol)
   Genes: k141_82_41

2. N-acetylglutamate synthase (ACGS), EC 2.3.1.1
   Acetyl-CoA + L-Glutamate → N-Acetyl-L-glutamate + Coenzyme A + H+  (cytosol)
   Genes: k141_79_42 or k141_82_42 or k141_82_43

3. Acetylglutamate kinase (ACGK), EC 2.7.2.8
   N-Acetyl-L-glutamate + ATP → N-Acetyl-L-glutamyl 5-phosphate + ADP  (cytosol)
   Genes: k141_79_42 or k141_82_42

4. N-acetyl-g-glutamyl-phosphate reductase (AGPR), EC 1.2.1.38
   N-Acetyl-L-glutamate 5-semialdehyde + Nicotinamide adenine dinucleotide phosphate + Phosphate ⇌ N-Acetyl-L-glutamyl 5-phosphate + H+ + Nicotinamide adenine dinucleotide phosphate - reduced  (cytosol)
   Genes: k141_82_44

5. Acetylornithine transaminase (ACOTA), EC 2.6.1.11
   N2-Acetyl-L-ornithine + 2-Oxoglutarate ⇌ N-Acetyl-L-glutamate 5-semialdehyde + L-Glutamate  (cytosol)
   Genes: k141_79_43 or k141_82_41

6. Glutamate 5-kinase (GLU5K), EC 2.7.2.11
   ATP + L-Glutamate → ADP + L-Glutamate 5-phosphate  (cytosol)
   Genes: k141_105_3 or k141_79_64 or k141_98_3

7. Glutamate-5-semialdehyde dehydrogenase (G5SD), EC 1.2.1.41
   L-Glutamate 5-phosphate + H+ + Nicotinamide adenine dinucleotide phosphate - reduced → L-Glutamate 5-semialdehyde + Nicotinamide adenine dinucleotide phosphate + Phosphate  (cytosol)
   Genes: k141_79_64 or k141_82_4

8. L-glutamate 5-semialdehyde dehydratase (spontaneous) (G5SADs)
   L-Glutamate 5-semialdehyde → 1-Pyrroline-5-carboxylate + H2O + H+  (cytosol)
   Genes: none (spontaneous)

9. Pyrroline-5-carboxylate reductase (P5CR), EC 1.5.1.2
   1-Pyrroline-5-carboxylate + 2 H+ + Nicotinamide adenine dinucleotide phosphate - reduced → Nicotinamide adenine dinucleotide phosphate + L-Proline  (cytosol)
   Genes: k141_68_5 or k141_69_5

10. Pyrroline-5-carboxylate reductase(nadh) (P5CRx), EC 1.5.1.2, 1.5.99.8
   1-Pyrroline-5-carboxylate + 2 H+ + Nicotinamide adenine dinucleotide - reduced → Nicotinamide adenine dinucleotide + L-Proline  (cytosol)
   Genes: k141_68_5 or k141_69_5

11. Ornithine transaminase (ORNTA), EC 2.6.1.13
   2-Oxoglutarate + Ornithine ⇌ L-Glutamate 5-semialdehyde + L-Glutamate  (cytosol)
   Genes: k141_79_43 or k141_82_41

12. Glutamate 5 semialdehyde dehydrogenase (G5SD2), EC 1.2.1.41
   L-Glutamate 5-phosphate + H+ + Nicotinamide adenine dinucleotide - reduced → L-Glutamate 5-semialdehyde + Nicotinamide adenine dinucleotide + Phosphate  (cytosol)
   Genes: k141_79_64 or k141_82_4

13. Succinate-semialdehyde dehydrogenase (NAD) (SSALx), EC 1.2.1.16, 1.2.1.24
   H2O + Nicotinamide adenine dinucleotide + Succinic semialdehyde → 2 H+ + Nicotinamide adenine dinucleotide - reduced + Succinate  (cytosol)
   Genes: k141_161_16

14. Succinate-semialdehyde dehydrogenase (NADP) (SSALy), EC 1.2.1.16, 1.2.1.79
   H2O + Nicotinamide adenine dinucleotide phosphate + Succinic semialdehyde → 2 H+ + Nicotinamide adenine dinucleotide phosphate - reduced + Succinate  (cytosol)
   Genes: k141_161_16

15. Acetylornithine deacetylase (ACODA), EC 3.5.1.14, 3.5.1.16
   N2-Acetyl-L-ornithine + H2O → Acetate + Ornithine  (cytosol)
   Genes: k141_11_10 or k141_82_43

16. Ornithine carbamoyltransferase (OCBT), EC 2.1.3.3
   Carbamoyl phosphate + Ornithine ⇌ L-Citrulline + H+ + Phosphate  (cytosol)
   Genes: k141_79_44 or k141_82_40

17. Argininosuccinate synthase (ARGSS), EC 6.3.4.5
   L-Aspartate + ATP + L-Citrulline → AMP + N(omega)-(L-Arginino)succinate + H+ + Diphosphate  (cytosol)
   Genes: k141_79_46 or k141_82_37 or k141_82_38

18. Argininosuccinate lyase (ARGSL), EC 4.3.2.1
   N(omega)-(L-Arginino)succinate ⇌ L-Arginine + Fumarate  (cytosol)
   Genes: k141_76_25 or k141_79_47 or k141_82_37

19. L Arginine pyruvate transaminase (ARUH), EC 2.6.1.84
   L-Arginine + Pyruvate ⇌ 2-Oxoarginine + L-Alanine  (cytosol)
   Genes: k141_98_4

20. Adenosylmethionine decarboxylase (ADMDC), EC 4.1.1.50
   S-Adenosyl-L-methionine + H+ → S-Adenosylmethioninamine + CO2  (cytosol)

21. Spermidine synthase (SPMS), EC 2.5.1.16
   S-Adenosylmethioninamine + Putrescine → 5-Methylthioadenosine + H+ + Spermidine  (cytosol)

22. Methylthioadenosine nucleosidase (MTAN), EC 3.2.2.16, 3.2.2.9
   5-Methylthioadenosine + H2O → 5-Methylthio-D-ribose + Adenine  (cytosol)
   Genes: k141_105_34 or k141_98_33

23. 5-methylthioribose kinase (MTRK), EC 2.7.1.100
   5-Methylthio-D-ribose + ATP → 5-Methylthio-5-deoxy-D-ribose 1-phosphate + ADP + H+  (cytosol)

24. 5-methylthioribose-1-phosphate isomerase (MTRI), EC 5.3.1.23
   5-Methylthio-5-deoxy-D-ribose 1-phosphate ⇌ 5-Methylthio-5-deoxy-D-ribulose 1-phosphate  (cytosol)

25. 5-Methylthio-5-deoxy-D-ribulose 1-phosphate dehydratase (MDRPD), EC 4.2.1.109
   5-Methylthio-5-deoxy-D-ribulose 1-phosphate → 2,3-diketo-5-methylthio-1-phosphopentane + H2O  (cytosol)

26. Carbamoyl-phosphate synthase (glutamine-hydrolysing) (CBPS), EC 6.3.5.5
   2 ATP + L-Glutamine + H2O + Bicarbonate → 2 ADP + Carbamoyl phosphate + L-Glutamate + 2 H+ + Phosphate  (cytosol)
   Genes: k141_108_69 or k141_108_70 or k141_51_82 or k141_76_5 or (k141_107_23 and k141_76_5) or (k141_108_69 and k141_108_70) or (k141_108_69 and k141_76_4) or (k141_108_70 and k141_76_5) or (k141_76_4 and k141_76_5)

27. L erythro 4 Hydroxyglutamate2 oxoglutarate aminotransferase (EHGLAT), EC 2.6.1.23
   2-Oxoglutarate + L erythro 4 Hydroxyglutamate → 4 Hydroxy 2 oxoglutarate + L-Glutamate  (cytosol)
   Genes: k141_98_4

28. L hydroxyproline reductase  NADP (HPROb), EC 1.5.1.12, 1.5.1.2
   L 1 Pyrroline 3 hydroxy 5 carboxylate + 2 H+ + Nicotinamide adenine dinucleotide phosphate - reduced ⇌ Trans 4 Hydroxy L proline + Nicotinamide adenine dinucleotide phosphate  (cytosol)
   Genes: k141_68_5

29. Trans-4-Hydroxy-L-proline:NAD+ 5-oxidoreductase Arginine and proline metabolism EC:1.5.1.2 (HPROx), EC 1.5.1.12
   Trans 4 Hydroxy L proline + Nicotinamide adenine dinucleotide ⇌ L 1 Pyrroline 3 hydroxy 5 carboxylate + 2 H+ + Nicotinamide adenine dinucleotide - reduced  (cytosol)
   Genes: k141_68_5

30. L-1-pyrroline-3-hydroxy-5-carboxylate dehydrogenase (PHCD), EC 1.2.1.88, 1.5.1.12
   L 1 Pyrroline 3 hydroxy 5 carboxylate + 2 H2O + Nicotinamide adenine dinucleotide → L erythro 4 Hydroxyglutamate + H+ + Nicotinamide adenine dinucleotide - reduced  (cytosol)

Genes: k141_82_41, k141_79_42, k141_82_42, k141_82_43, k141_11_10, k141_79_43, k141_82_44, k141_76_25, k141_79_47, k141_82_37, k141_79_46, k141_82_38, k141_98_4, k141_108_69, k141_108_70, k141_51_82, k141_76_5, k141_107_23, k141_76_4, k141_79_64, k141_82_4, k141_105_3, k141_98_3, k141_68_5, k141_105_34, k141_98_33, k141_79_44, k141_82_40, k141_69_5, k141_161_16